Nostoc-punctiforme (paromita98/RECONSTRUCTION-OF-GENOME-SCALE-METABOLIC-MODEL): 3-chlorocatechol degradation I (ortho)
Organism: Nostoc punctiforme
13 reactions and 4 genes.

- H2O + 4-Carboxymethylenebut-2-en-4-olide => H+ + Maleylacetate in the cytosol. 4-Carboxymethylenebut-2-en-4-olide lactonohydrolase (EC 3.1.1.45), encoded by NC_010628_1_1606361_1607185. KEGG R03893; MetaNetX MNXR108508.
- H+ + NADH + Maleylacetate => NAD + 3-Oxoadipate in the cytosol. 3-oxoadipate:NAD+ oxidoreductase (EC 1.3.1.32), encoded by NC_010628_1_1438454_1439893 or NC_010628_1_5750483_5749086 or NC_010628_1_6551377_6552798. KEGG R02988; MetaNetX MNXR107871.
- H+ + NADPH + Maleylacetate => NADP + 3-Oxoadipate in the cytosol. 3-oxoadipate:NADP+ oxidoreductase (EC 1.3.1.32), encoded by NC_010628_1_1438454_1439893 or NC_010628_1_5750483_5749086 or NC_010628_1_6551377_6552798. KEGG R02989; MetaNetX MNXR107872.
- H2O + 5-Fluoromuconolactone <=> 2 H+ + F- + Maleylacetate in the cytosol. 5-fluoromuconolactone lactonohydrolase (EC 3.1.1.45), encoded by NC_010628_1_1606361_1607185. KEGG R08120; MetaNetX MNXR111699.
- H2O + 4-Fluoromuconolactone <=> 2 H+ + F- + Maleylacetate in the cytosol. 4-fluoromuconolactone lactonohydrolase (EC 3.1.1.45), encoded by NC_010628_1_1606361_1607185. KEGG R08121; MetaNetX MNXR111700.
- H2O + Protoanemonin => H+ + cis-Acetylacrylate in the cytosol. Protoanemonin lactonohydrolase (EC 3.1.1.45), encoded by NC_010628_1_1606361_1607185. KEGG R05510; MetaNetX MNXR109646.
- H2O + cis-2-Chlorodienelactone => H+ + 2-Chloromaleylacetate in the cytosol. rxn03801 (EC 3.1.1.45), encoded by NC_010628_1_1606361_1607185. KEGG R05511; MetaNetX MNXR109647.
- H2O + 2,5-Dichloro-carboxymethylenebut-2-en-4-olide => H+ + 2,5-Dichloro-4-oxohex-2-enedioate in the cytosol. 4-carboxymethylenebut-2-en-4-olide lactonohydrolase (EC 3.1.1.45), encoded by NC_010628_1_1606361_1607185. KEGG R06835; MetaNetX MNXR110580.
- H2O + trans-4-Carboxymethylenebut-2-en-4-olide => H+ + Maleylacetate in the cytosol. 4-carboxymethylenebut-2-en-4-olide lactonohydrolase (EC 3.1.1.45), encoded by NC_010628_1_1606361_1607185. KEGG R06838; MetaNetX MNXR110582.
- H2O + 2,3,5-Trichlorodienelactone => H+ + 2,3,5-Trichloromaleylacetate in the cytosol. 2,3,5-trichlorodienelactone lactonohydrolase (EC 3.1.1.45), encoded by NC_010628_1_1606361_1607185.
- H2O + 3-Chloro-2-methyldienelactone => H+ + 3-Chloro-2-methylmaleylacetate in the cytosol. dienelactone hydrolase (EC 3.1.1.45), encoded by NC_010628_1_1606361_1607185.
- H2O + 2-Chloro-5-methyl-cis-dienelactone => H+ + 2-Chloro-5-methylmaleylacetate in the cytosol. dienelactone hydrolase (EC 3.1.1.45), encoded by NC_010628_1_1606361_1607185.
- H+ + NADH + 5-Methylmaleylacetate => NAD + 2-Methyl-3-oxoadipate in the cytosol. maleylacetate reductase (EC 1.3.1.32), encoded by NC_010628_1_1438454_1439893 or NC_010628_1_5750483_5749086 or NC_010628_1_6551377_6552798.